Exchange and demand reactions in Companilactobacillus heilongjiangensis
Subsystem of Lactobacillus heilongjiangensis DSM 28069 (Tjmoutinho/Lactobacillus), a genome-scale metabolic model of Companilactobacillus heilongjiangensis. It holds 103 reactions.

Boundary reactions, extracellular, both ways: H+; L-methionine R-oxide; Pb; L-alanylglycine; ala-L-Thr-L; ala-L-glu-L; Salicin; Cd2+; GLUM; D-Fructose; Glycerol-3-phosphate; H2O; L-Glutamate; Na+; Cu2+; D-Mannitol; Cys-Gly; NH3; L-Arginine; Ornithine; hexanesulfonate; Maltose; Glycerol; Gly-Met; Phosphate; L-Methionine; Choline sulfate; Zn2+; Choline; ala-L-asp-L; Sucrose; ethanesulfonate; Dulcose; Taurine; Gly-Phe; Xylose; D-Methionine; N-Acetyl-D-glucosamine; Butyro-betaine; Gly-Cys; Ursin; LACT; XAN; Gly-Gln; Allantoin; Sorbitol; Cytosine; Mg; D-Mannose; Thiamin; L-Lactate; Isethionate; butanesulfonate; L-Lysine; BET; Gly-Tyr; fe3; Mn2+; Co2+; ARSENOBETAINE; L-Methionine S-oxide; Cl-; Hg2+; Ala-Leu; L-Cysteate; gly-asp-L; D-Glucose; MOPS; TRHL; D-Ribose; HYXN; crotonobetaine; Sulfoacetate; gly-pro-L; Gly-Leu; O2; gly-glu-L; methanesulfonate; Ala-Gln; Uracil; met-L-ala-L; gly-asn-L; K+; Ala-His; CELB; CO2; Dephospho-CoA; L-Valine; dGTP; L-Tryptophan; Heme; Riboflavin; Ca2+; NADP; L-Isoleucine; CoA; Folate; Menaquinone 7; ocdca; Sulfate; Spermidine; GTP.
Boundary reactions, cytosol, both ways: Biomass.